tetracenomycin C biosynthesis in an organism or community that the file does not name
Subsystem of agita_genomic (mishakula-group/Dechloromonas_agitata_GSM), a genome-scale metabolic model of an organism or community that the file does not name. It holds 3 reactions and 3 genes.

reaction | equation | compartment | EC | gene rule | PMID
MCD: malonyl-CoA carboxy-lyase (acetyl-CoA-forming) | H+-c0 + Malonyl-CoA-c0 → CO2-c0 + Acetyl-CoA-c0 | cytosol | 4.1.1.9 | NZ_KI912532_1_2701574_2702806 | -
rxn03674_c0: Methylmalonyl-CoA carboxy-lyase | Methylmalonyl-CoA → CO2-c0 + Propionyl-CoA-c0 | cytosol | 4.1.1.9 | NZ_KI912532_1_2701574_2702806 | -
rxn15539_c0: methylmalonyl-CoA carboxy-lyase | H+-c0 + L-methylmalonyl-CoA-c0 → CO2-c0 + Propionyl-CoA-c0 | cytosol | 4.1.1.9 | NZ_KI912532_1_1106074_1107603 or NZ_KI912532_1_2701574_2702806 or NZ_KI912532_1_789041_790645 | -